Arginine and proline metabolism - Pandoraea pnomenusa DSM 16536
KEGG pathway ppnm00330
Organism: Pandoraea pnomenusa DSM 16536 (Prokaryotes > Bacteria > Betaproteobacteria > Pandoraea)
Genes are placed on KEGG's reference pathway by orthology. The organism may not use every step.
Class: Metabolism > Amino acid metabolism

Arginine succinyltransferase pathway, arginine => glutamate (module M00879, complete in this genome)
Step 1: L-Arginine => N2-Succinyl-L-arginine. Succinyl-CoA + L-Arginine <=> CoA + N2-Succinyl-L-arginine (R00832, EC 2.3.1.109). Catalysed by arginine N-succinyltransferase: LV28_03250.
Step 2: N2-Succinyl-L-arginine => N2-Succinyl-L-ornithine. N2-Succinyl-L-arginine + 2 H2O <=> N2-Succinyl-L-ornithine + CO2 + 2 Ammonia (R04189, EC 3.5.3.23). Catalysed by succinylarginine dihydrolase: LV28_03130.
Step 3: N2-Succinyl-L-ornithine => N-Succinyl-L-glutamate 5-semialdehyde. N2-Succinyl-L-ornithine + 2-Oxoglutarate <=> N-Succinyl-L-glutamate 5-semialdehyde + L-Glutamate (R04217, EC 2.6.1.81). Catalysed by succinylornithine aminotransferase: LV28_03255.
Step 4: N-Succinyl-L-glutamate 5-semialdehyde => N-Succinyl-L-glutamate. N-Succinyl-L-glutamate 5-semialdehyde + NAD+ + H2O <=> N-Succinyl-L-glutamate + NADH + H+ (R05049, EC 1.2.1.71). Catalysed by succinylglutamic semialdehyde dehydrogenase: astD (LV28_03135).
Step 5: N-Succinyl-L-glutamate => L-Glutamate. N-Succinyl-L-glutamate + H2O <=> L-Glutamate + Succinate (R00411, EC 3.5.1.96). Catalysed by succinylglutamate desuccinylase: LV28_03140.

Proline biosynthesis, glutamate => proline (module M00015, complete in this genome)
Step 1: L-Glutamate => L-Glutamyl 5-phosphate. ATP + L-Glutamate <=> ADP + L-Glutamyl 5-phosphate (R00239, EC 2.7.2.11). Catalysed by glutamate 5-kinase: LV28_11305.
Step 2: L-Glutamyl 5-phosphate => L-Glutamate 5-semialdehyde. L-Glutamate 5-semialdehyde + Orthophosphate + NADP+ <=> L-Glutamyl 5-phosphate + NADPH + H+ (R03313, EC 1.2.1.41). Catalysed by glutamate-5-semialdehyde dehydrogenase: LV28_11020.
Step 3: L-Glutamate 5-semialdehyde <=> (S)-1-Pyrroline-5-carboxylate. L-Glutamate 5-semialdehyde <=> (S)-1-Pyrroline-5-carboxylate + H2O (R03314). Non-enzymatic.
Step 4: (S)-1-Pyrroline-5-carboxylate <=> L-Proline. L-Proline + NADP+ <=> (S)-1-Pyrroline-5-carboxylate + NADPH + H+ (R01251, EC 1.5.1.2). Catalysed by pyrroline-5-carboxylate reductase: LV28_09405.

Proline degradation, proline => glutamate (module M00970, complete in this genome)
Step 1: L-Proline => (S)-1-Pyrroline-5-carboxylate. L-Proline + Quinone <=> (S)-1-Pyrroline-5-carboxylate + Hydroquinone (R01253, EC 1.5.5.2). Catalysed by RHH-type transcriptional regulator, proline utilization regulon repressor / proline dehydrogenase / delta 1-pyrroline-5-carboxylate dehydrogenase: putA (LV28_13705).
Step 2: (S)-1-Pyrroline-5-carboxylate <=> L-Glutamate 5-semialdehyde. L-Glutamate 5-semialdehyde <=> (S)-1-Pyrroline-5-carboxylate + H2O (R03314). Non-enzymatic.
Step 3: L-Glutamate 5-semialdehyde => L-Glutamate. L-Glutamate 5-semialdehyde + NADP+ + H2O <=> L-Glutamate + NADPH + H+ (R13148, EC 1.2.1.88). Catalysed by RHH-type transcriptional regulator, proline utilization regulon repressor / proline dehydrogenase / delta 1-pyrroline-5-carboxylate dehydrogenase: putA.

Proline metabolism (module M00972, partly present)
Step 1: L-Ornithine <=> L-Glutamate 5-semialdehyde. L-Ornithine + 2-Oxoglutarate <=> L-Glutamate 5-semialdehyde + L-Glutamate (R00667, EC 2.6.1.13). Catalysed by ornithine--oxo-acid transaminase: rocD (LV28_08285).
Step 2: L-Glutamate 5-semialdehyde <=> (S)-1-Pyrroline-5-carboxylate. L-Glutamate 5-semialdehyde <=> (S)-1-Pyrroline-5-carboxylate + H2O (R03314). Non-enzymatic.
Step 3: (S)-1-Pyrroline-5-carboxylate <=> L-Proline. L-Proline + NAD+ <=> (S)-1-Pyrroline-5-carboxylate + NADH + H+ (R01248, EC 1.5.1.2). Catalysed by pyrroline-5-carboxylate reductase: LV28_09405. Alternatively: Reaction R01251 (LV28_09405), as in step 4 of module M00015.
Step 4: L-Proline => (S)-1-Pyrroline-5-carboxylate. Reaction R01253 (putA), as in step 1 of module M00970.

Polyamine biosynthesis, arginine => agmatine => putrescine => spermidine (module M00133, partly present)
Step 1: L-Arginine => Agmatine. L-Arginine <=> Agmatine + CO2 (R00566, EC 4.1.1.19). Catalysed by arginine decarboxylase: LV28_21125.
Step 2: Agmatine => Putrescine. Agmatine + H2O <=> Putrescine + Urea (R01157, EC 3.5.3.11). Catalysed by agmatinase: LV28_17610.
Step 3: New starting compound: S-Adenosyl-L-methionine => S-Adenosylmethioninamine. Reaction R00178. No gene is listed for this step.
Step 4: S-Adenosylmethioninamine + Putrescine => Spermidine. S-Adenosylmethioninamine + Putrescine <=> 5'-Methylthioadenosine + Spermidine (R01920, EC 2.5.1.16). Catalysed by spermidine synthase: LV28_11070.

Further reactions
  N4-Acetylaminobutanal => 4-Acetamidobutanoate. N4-Acetylaminobutanal + NAD+ + H2O <=> 4-Acetamidobutanoate + NADH + H+ (R05050, EC 1.2.1.3). Catalysed by aldehyde dehydrogenase (NAD+): LV28_01250, LV28_06785, LV28_21190.
  4-Guanidinobutanamide => 4-Guanidinobutanoate. 4-Guanidinobutanamide + H2O <=> 4-Guanidinobutanoate + Ammonia (R03180, EC 3.5.1.4). Catalysed by amidase: LV28_02475, LV28_07265.
  Octopine => L-Arginine. Octopine + H2O + Acceptor <=> L-Arginine + Pyruvate + Reduced acceptor (R12707). Catalysed by octopine oxidase subunit A: LV28_05065; octopine oxidase subunit B: LV28_05075.
  Agmatine => N-Carbamoylputrescine. Agmatine + H2O <=> N-Carbamoylputrescine + Ammonia (R01416, EC 3.5.3.12). Catalysed by agmatine deiminase: LV28_14945.
  4-Aminobutyraldehyde => 4-Aminobutanoate. 4-Aminobutyraldehyde + NADP+ + H2O <=> 4-Aminobutanoate + NADPH + H+ (R01986, EC 1.2.1.3). Catalysed by aldehyde dehydrogenase (NAD+): LV28_01250, LV28_06785, LV28_21190.
  4-Aminobutyraldehyde => 4-Aminobutanoate. 4-Aminobutyraldehyde + NAD+ + H2O <=> 4-Aminobutanoate + NADH + H+ (R02549, EC 1.2.1.3). Catalysed by aldehyde dehydrogenase (NAD+): LV28_01250, LV28_06785, LV28_21190.
  Creatinine => N-Methylhydantoin. Creatinine + H2O <=> N-Methylhydantoin + Ammonia (R02922, EC 3.5.4.21). Catalysed by cytosine/creatinine deaminase: LV28_02820.
  N-Methylhydantoin <=> N-Carbamoylsarcosine. ATP + N-Methylhydantoin + 2 H2O <=> ADP + Orthophosphate + N-Carbamoylsarcosine (R03187, EC 3.5.2.14). Catalysed by N-methylhydantoinase A: LV28_05755; N-methylhydantoinase B: LV28_05760.
  L-Glutamate 5-semialdehyde => L-Glutamate. L-Glutamate 5-semialdehyde + NAD+ + H2O <=> L-Glutamate + NADH + H+ (R00245, EC 1.2.1.88). Catalysed by RHH-type transcriptional regulator, proline utilization regulon repressor / proline dehydrogenase / delta 1-pyrroline-5-carboxylate dehydrogenase: putA.
  (S)-1-Pyrroline-5-carboxylate => L-Glutamate. (S)-1-Pyrroline-5-carboxylate + NAD+ + 2 H2O <=> L-Glutamate + NADH + H+ (R00707, EC 1.2.1.88). Catalysed by RHH-type transcriptional regulator, proline utilization regulon repressor / proline dehydrogenase / delta 1-pyrroline-5-carboxylate dehydrogenase: putA.
  L-1-Pyrroline-3-hydroxy-5-carboxylate => Hydroxyproline. Hydroxyproline + NAD+ <=> L-1-Pyrroline-3-hydroxy-5-carboxylate + NADH + H+ (R03291, EC 1.5.1.2). Catalysed by pyrroline-5-carboxylate reductase: LV28_09405.
  L-1-Pyrroline-3-hydroxy-5-carboxylate => Hydroxyproline. Hydroxyproline + NADP+ <=> L-1-Pyrroline-3-hydroxy-5-carboxylate + NADPH + H+ (R03293, EC 1.5.1.2). Catalysed by pyrroline-5-carboxylate reductase: LV28_09405.
  L-4-Hydroxyglutamate semialdehyde => L-erythro-4-Hydroxyglutamate. L-erythro-4-Hydroxyglutamate + NADH + H+ <=> L-4-Hydroxyglutamate semialdehyde + NAD+ + H2O (R05051, EC 1.2.1.88). Catalysed by RHH-type transcriptional regulator, proline utilization regulon repressor / proline dehydrogenase / delta 1-pyrroline-5-carboxylate dehydrogenase: putA.
  L-erythro-4-Hydroxyglutamate => (4R)-4-Hydroxy-2-oxoglutarate. D-Aspartate + (4R)-4-Hydroxy-2-oxoglutarate <=> Oxaloacetate + L-erythro-4-Hydroxyglutamate (R05053, EC 2.6.1.21). Catalysed by D-alanine transaminase: LV28_16615.
  L-1-Pyrroline-3-hydroxy-5-carboxylate => L-erythro-4-Hydroxyglutamate. L-1-Pyrroline-3-hydroxy-5-carboxylate + NAD+ + 2 H2O <=> L-erythro-4-Hydroxyglutamate + NADH + H+ (R04444, EC 1.2.1.88). Catalysed by RHH-type transcriptional regulator, proline utilization regulon repressor / proline dehydrogenase / delta 1-pyrroline-5-carboxylate dehydrogenase: putA.
  L-1-Pyrroline-3-hydroxy-5-carboxylate => L-erythro-4-Hydroxyglutamate. L-1-Pyrroline-3-hydroxy-5-carboxylate + NADP+ + 2 H2O <=> L-erythro-4-Hydroxyglutamate + NADPH + H+ (R04445, EC 1.2.1.88). Catalysed by RHH-type transcriptional regulator, proline utilization regulon repressor / proline dehydrogenase / delta 1-pyrroline-5-carboxylate dehydrogenase: putA.
  D-Proline => 1-Pyrroline-2-carboxylate. D-Proline + Oxygen <=> 1-Pyrroline-2-carboxylate + Hydrogen peroxide (R02894, EC 1.4.3.3). Catalysed by D-amino-acid oxidase: LV28_16850.
  1-Pyrroline-2-carboxylate => L-Proline. L-Proline + NAD+ <=> 1-Pyrroline-2-carboxylate + NADH + H+ (R01246, EC 1.5.1.1). Catalysed by 1-piperideine-2-carboxylate/1-pyrroline-2-carboxylate reductase [NAD(P)H]: LV28_14325.
  1-Pyrroline-2-carboxylate => L-Proline. L-Proline + NADP+ <=> 1-Pyrroline-2-carboxylate + NADPH + H+ (R01249, EC 1.5.1.1). Catalysed by 1-piperideine-2-carboxylate/1-pyrroline-2-carboxylate reductase [NAD(P)H]: LV28_14325.
  Peptide => L-Proline. Peptide + H2O <=> L-Proline + Peptide (R00135, EC 3.4.11.5). Catalysed by proline iminopeptidase: LV28_00840.

Modules complete in this genome
  Proline biosynthesis, glutamate => proline (M00015)
  Arginine succinyltransferase pathway, arginine => glutamate (M00879)
  Proline degradation, proline => glutamate (M00970)
